Arginine and proline metabolism in Gemella sanguinis
Subsystem of 84135.157 (emmamglass/ProbioticsAndWomensHealth), a genome-scale metabolic model of Gemella sanguinis. It holds 19 reactions and 24 genes.
The model file names no subsystems; reactions are grouped by the subsystem or pathway that their identifiers have in BiGG, VMH, KEGG or MetaCyc, so a group may be only a fragment of its pathway.
The model names genes by KEGG entries, such as bac:BamMC406_5161. These are probably homologs, not this organism's own genes.

1. rxn05124, EC 1.4.3.-, 1.4.3.M3
   O2 + gamma-L-Glutamylputrescine + H2O -> gamma-glutamyl-gamma-butyraldehyde + H2O2 + NH3  (cytosol)
   Genes: bac:BamMC406_5161

2. 5-Aminopentanoate:lipoate oxidoreductase (cyclizing), EC 1.21.4.1
   (R)-Lipoic acid + 5-Aminopentanoate <-> D-Proline + Dihydrolipoate  (cytosol)
   Genes: gsa:FOC50_03425 or gsa:FOC50_03415 or piv:NCTC13079_00347 or amt:Amet_0665 or psor:RSJ16_01990 or toc:Toce_1679

3. Ornithine Decarboxylase, EC 4.1.1.17
   Ornithine + H+ -> CO2 + Putrescine  (cytosol)
   Genes: nsh:GXM_10276

4. Acetyl-Coa:Putrescine N-Acetyltransferase, EC 2.3.1.57
   Putrescine + Acetyl-CoA -> N-Acetylputrescine + CoA + H+  (cytosol)
   Genes: anp:FK178_00910 or shv:AAT16_09325

5. N-Acetylputrescine:oxygen, EC 1.4.3.4
   H2O + O2 + N-Acetylputrescine -> NH3 + H2O2 + N4-Acetylaminobutanal  (cytosol)
   Genes: not:C7W88_18855

6. N4-Acetylaminobutanal:NAD+ oxidoreductase, EC 1.2.1.3
   N4-Acetylaminobutanal + H2O + NAD <-> 4-Acetamidobutanoate + NADH + 2 H+  (cytosol)
   Genes: gsa:FOC50_00740

7. Carbamoyl-phosphate:L-ornithine carbamoyltransferase, EC 2.1.3.3
   Carbamoylphosphate + Ornithine -> Citrulline + Phosphate + H+  (cytosol)
   Genes: csci:HDCHBGLK_00892

8. HPROa, EC 1.5.1.2
   trans-4-Hydroxy-L-proline + NAD <-> 3-Hydroxy-L-1-pyrroline-5-carboxylate + NADH + 2 H+  (cytosol)
   Genes: gsa:FOC50_04845 or fpla:A4U99_07255

9. L-hydroxyproline dehydrogenase (NADP), EC 1.5.1.2
   NADP + trans-4-Hydroxy-L-proline <-> NADPH + 2 H+ + 3-Hydroxy-L-1-pyrroline-5-carboxylate  (cytosol)
   Genes: gsa:FOC50_04845 or fpla:A4U99_07255

10. 4-Aminobutyraldehyde:NAD+ oxidoreductase, EC 1.2.1.3
   4-Aminobutanal + H2O + NADP <-> GABA + NADPH + 2 H+  (cytosol)
   Genes: gsa:FOC50_00740

11. 1-pyrroline dehydrogenase, EC 1.2.1.-, 1.2.1.19, 1.2.1.3
   H2O + NAD + 4-Aminobutanal <-> NADH + 2 H+ + GABA  (cytosol)
   Genes: gsa:FOC50_00740

12. 4-Guanidinobutanamide amidohydrolase, EC 3.5.1.4
   4-Guanidinobutanamide + H2O -> 4-Guanidinobutanoate + NH3  (cytosol)
   Genes: lagg:B0E33_10030 or fbt:D770_25305 or vei:Veis_0353 or gsa:FOC50_05970

13. L-Ornithine Ammonia-Lyase (Cyclizing; L-Proline-Forming), EC 4.3.1.12
   Ornithine -> L-Proline + NH3  (cytosol)
   Genes: gsa:FOC50_00360

14. 1-pyrroline-5-carboxylate reductase, EC 1.5.1.2
   L-Proline + NADP <-> 1-Pyrroline-5-carboxylate + NADPH + 2 H+  (cytosol)
   Genes: gsa:FOC50_04845 or fpla:A4U99_07255

15. 1-pyrroline-5-carboxylate reductase, EC 1.5.1.2
   NAD + L-Proline <-> NADH + 2 H+ + 1-Pyrroline-5-carboxylate  (cytosol)
   Genes: gsa:FOC50_04845 or fpla:A4U99_07255

16. Proline Racemase, EC 5.1.1.4
   L-Proline -> D-Proline  (cytosol)
   Genes: gsa:FOC50_03400

17. L-erythro-4-Hydroxyglutamate:2-oxoglutarate aminotransferase, EC 2.6.1.1, 2.6.1.23
   (2S,4R)-2-amino-4-hydroxypentanedioate + 2-Oxoglutarate <-> (2R)-2-hydroxy-4-oxopentanedioate + L-Glutamate  (cytosol)
   Genes: gmo:NCTC11323_00845

18. Amino-Acid N-Acetyltransferase, EC 2.3.1.1
   Acetyl-CoA + L-Glutamate -> N-Acetyl-L-glutamate + CoA + H+  (cytosol)
   Genes: dsy:DSY1415

19. Urea-1-carboxylate amidohydrolase, EC 3.5.1.54
   Allophanate + H2O + 3 H+ -> 2 CO2 + 2 NH3  (cytosol)
   Genes: ndp:E2C04_14660